Nitrotoluene degradation in Streptococcus pneumoniae TCH8431/19A
Subsystem of 525381.4 (emmamglass/PATHGENN), a genome-scale metabolic model of Streptococcus pneumoniae TCH8431/19A. It holds 4 reactions and 2 genes.
The model file names no subsystems; reactions are grouped by the subsystem or pathway that their identifiers have in BiGG, VMH, KEGG or MetaCyc, so a group may be only a fragment of its pathway.
Gene identifiers with a prefix, such as ccyn:CGC48_05255, appear to be sequence matches in KEGG and can belong to other species.

1. rxn07804, EC 1.-.-.-
   Trinitrotoluene + 2 NADPH + 2 H+ ⇌ 4-Hydroxylamino-2,6-dinitrotoluene + H2O + 2 NADP  (cytosol)
   Genes: ccyn:CGC48_05255

2. rxn07807, EC 1.-.-.-
   2 NADH + 2 H+ + Trinitrotoluene ⇌ H2O + 2 NAD + 4-Hydroxylamino-2,6-dinitrotoluene  (cytosol)
   Genes: ccyn:CGC48_05255

3. rxn07832, EC 1.-.-.-
   2 NADH + 2 H+ + Trinitrotoluene ⇌ 2-Hydroxylamino-4,6-dinitrotoluene + H2O + 2 NAD  (cytosol)
   Genes: ccyn:CGC48_05255

4. R09233, EC 1.14.12.-, 1.14.12.24
   2,4-DNT + NADH + O2 + H+ ⇌ 4-Methyl-5-nitrocatechol + NAD + Nitrite  (cytosol)
   Genes: pbm:CL52_14600